One subsystem of Kavšček2015 - Genome-scale metabolic model of Yarrowia lipolytica (iMK735) (27410/group-assingment-team-10), a genome-scale metabolic model of Yarrowia lipolytica CLIB122: 14 reactions and 10 genes.

reaction | equation | compartment | EC | gene rule | PMID
4 amino 5 hydroxymethyl 2 methylpyrimidine synthetase | 5 amino 1 5 phospho D ribosyl imidazole + 2 H → 4 Amino 5 hydroxymethyl 2 methylpyrimidine + Glycolaldehyde + Phosphate | cytosol | - | - | -
hydroxymethylpyrimidine kinase ATP | 4 Amino 5 hydroxymethyl 2 methylpyrimidine + ATP → 4 Amino 2 methyl 5 phosphomethylpyrimidine + ADP + H | cytosol | 2.7.1.49 | YALI0E04224g | -
phosphomethylpyrimidine kinase | 4 Amino 2 methyl 5 phosphomethylpyrimidine + ATP → 2 Methyl 4 amino 5 hydroxymethylpyrimidine diphosphate + ADP | cytosol | 2.7.4.7 | YALI0E04224g | -
thiamine phosphate diphosphorylase | 2 Methyl 4 amino 5 hydroxymethylpyrimidine diphosphate + 4 Methyl 5 2 phosphoethyl thiazole + H → Diphosphate + Thiamin monophosphate | cytosol | 2.5.1.3 | YALI0C15554g | -
thiamin phosphatase | H2O + Thiamin monophosphate → Phosphate + Thiamin | cytosol | 3.1.3.2 | - | -
thiamine diphosphokinase | ATP + Thiamin → AMP + H + Thiamine diphosphate | cytosol | 2.7.6.2 | YALI0E21351g | -
thiamine diphosphate kinase | ATP + Thiamine diphosphate → ADP + Thiamin triphosphate | cytosol | 2.7.4.15 | YALI0E21351g | -
thiamine phosphate kinase | ATP + Thiamin monophosphate ⇌ ADP + Thiamine diphosphate | cytosol | 2.7.4.16 | - | -
thiaminase | H2O + Thiamin → 4 Amino 5 hydroxymethyl 2 methylpyrimidine + 4 Methyl 5 2 hydroxyethyl thiazole + H | cytosol | 3.5.99.2 | - | -
hydroxyethylthiazole kinase | 4 Methyl 5 2 hydroxyethyl thiazole + ATP → 4 Methyl 5 2 phosphoethyl thiazole + ADP + H | cytosol | 2.7.1.50 | YALI0C15554g | -
thiamin diphosphatase extracellular | 2 H2O + Thiamine diphosphate → H + 2 Phosphate + Thiamin | extra_organism | 3.1.3.2 | YALI0A12573g and YALI0E27093g and YALI0E32681g and YALI0E35222g and YALI0F23067g and YALI0F25773g | -
thiamin phosphatase extracellular | H2O + Thiamin monophosphate → Phosphate + Thiamin | extra_organism | 3.1.3.2 | YALI0A12573g and YALI0E27093g and YALI0E32681g and YALI0E35222g and YALI0F23067g and YALI0F25773g | -
thiazole phosphate synthesis xylulose 5 phosphate yeast specific | O Acetyl L homoserine + L Cysteine + Glycine + H + D Xylulose 5 phosphate → 4 Aminobutanoate + 4 Methyl 5 2 phosphoethyl thiazole + Acetate + CO2 + 3 H2O + Ammonium + Pyruvate | cytosol | - | - | -
thiazole phosphate synthesis ribose 5 phosphate yeast specifc | O Acetyl L homoserine + L Cysteine + Glycine + H + alpha D Ribose 5 phosphate → 4 Aminobutanoate + 4 Methyl 5 2 phosphoethyl thiazole + Acetate + CO2 + 3 H2O + Ammonium + Pyruvate | cytosol | - | YALI0A09768g | -

Genes: YALI0C15554g, YALI0E04224g, YALI0A12573g, YALI0E27093g, YALI0E32681g, YALI0E35222g, YALI0F23067g, YALI0F25773g, YALI0A09768g, YALI0E21351g

Subsystem: Thiamine Metabolism